# Cardiolipin Biosynthesis CL(15:0/15:0/16:0/24:1(9Z)) (SMP0010557, PW011415)

Organism: Saccharomyces cerevisiae
Category: Metabolite Pathway / Metabolic

## Summary
The biosynthesis of cardiolipin (CL) begins in the endoplasmic reticulum. Glycerone phosphate interacts with an NADPH resulting in the release of NADP and glycerol 3-phosphate. Glycerol 3-phosphate reacts with glycerol-3-phosphate O-acyltransferase resulting in the release of 1-acyl-sn-glycerol 3-phosphate (lysophosphatidic acid or LysoPA). The resulting compound reacts with an acyl-CoA via lysophosphatidate acyltransferase, resulting in the release of a phosphatidic acid (PA or 1,2-diacyl-sn-glycerol 3-phosphate). Phosphatidic acid is transported to the mitochondrial outer membrane. Once in, it gets transported into the mitochondrial inner membrane. The phosphatidic acid reacts with cytidine triphosphate through a phosphatidate cytidyltransferase resulting in the release of a CDP-diacylglycerol (CDP-DG). The resulting compound reacts with a glycerol 3-phosphate through a CDP-diacylglycerol-glycerol-3-phosphate 3-phosphatidyltransferase resulting in the release of cytidine monophosphate and phosphatidylglycerophosphate (PGP). PGP reacts with phosphatidylglycerophosphatase GEP4 resulting in the release of phosphatidylglycerol (PG). PG reacts with a CDP-DG through a cardiolipin synthase resulting in the release of CL and cytidine monophosphate. Cardiolipin remodelling begins with the removal of an acyl chain to form 1-monolysocardiolipin (1-MLCL) via the lipase Cld1p. This is followed by the enzyme Taz1p transferring an acyl chain from a phospholipid (e.g. phosphatidylcholine) to reform cardiolipin.

## Proteins
Glycerol-3-phosphate O-acyltransferase 2 (GPT2, P36148); Glycerol-3-phosphate O-acyltransferase 1 (SCT1, P32784); acyl-CoA:lyso-phospholipid acyltransferase (ALE1, Q08548); Probable 1-acyl-sn-glycerol-3-phosphate acyltransferase (SLC1, P33333); Lipase 4 (TGL4, P36165); Lysophosphatidic acid:oleoyl-CoA acyltransferase 1 (LOA1, Q06508); Lipase 5 (TGL5, Q12043); CDP-diacylglycerol--glycerol-3-phosphate 3-phosphatidyltransferase (PGS1, P25578); Phosphatidate cytidylyltransferase, mitochondrial (TAM41, P53230); Phosphatidylglycerophosphatase GEP4, mitochondrial (GEP4, P38812); Protein UPS1, mitochondrial (UPS1, Q05776); Mitochondrial distribution and morphology protein 34 (MDM34, P53083); Phosphatidate cytidylyltransferase (CDS1, P38221); Mitochondrial distribution and morphology protein 35 (MDM35, O60200); Maintenance of mitochondrial morphology protein 1 (MMM1, P41800); Mitochondrial distribution and morphology protein 10 (MDM10, P18409); Mitochondrial distribution and morphology protein 12 (MDM12, Q92328); Cardiolipin synthase (CMP-forming) (CRD1, Q07560); lipase Cldp1 (CENPK1137D_3078, N1P9W4); transacylase Taz1p (CENPK1137D_1833, N1NWI7)

## Metabolites
(2E)-Hexadecenoyl-CoA; 1-MLCL(0:0/15:0/15:0/16:0); 1-palmitoylglycerol 3-phosphate; 2-MLCL(15:0/15:0/16:0/0:0); CDP-DG(15:0/15:0); CDP-DG(16:0/24:1(9Z)); CL(15:0/15:0/16:0/24:1(9Z)); Coenzyme A; Cytidine monophosphate; Cytidine triphosphate; Glycerol 3-phosphate; Glycerone phosphate; Hydrogen Ion; NADP; NADPH; PA(15:0/15:0); PG(15:0/15:0); PGP(15:0/15:0); Palmityl-CoA; Phosphate; Pyrophosphate; Water

## Steps
1. Hydrogen Ion + Glycerone phosphate + NADPH => NADP + Glycerol 3-phosphate
2. (2E)-Hexadecenoyl-CoA + Glycerol 3-phosphate => Coenzyme A + 1-palmitoylglycerol 3-phosphate; catalysed by Glycerol-3-phosphate O-acyltransferase (GPT2, SCT1)
3. Palmityl-CoA + 1-palmitoylglycerol 3-phosphate => Coenzyme A + PA(15:0/15:0); catalysed by oleoyl-CoA: lysophosphatidate acyltransferase (LOA1, ALE1, TGL4, SLC1, TGL5)
4. Transport: PA(15:0/15:0) [Mitochondrial Outer Membrane] => PA(15:0/15:0) [Inner Membrane]; transporter: Ups1/Mdm35p heterodimer (UPS1, MDM35)
5. Transport: PA(15:0/15:0) [Endoplasmic Reticulum] => PA(15:0/15:0) [Mitochondrial Outer Membrane]; transporter: ERMES COMPLEX (MMM1, MDM12, MDM10, MDM34)
6. Cytidine triphosphate + Hydrogen Ion + PA(15:0/15:0) => CDP-DG(15:0/15:0) + Pyrophosphate; catalysed by Phosphatidate cytidylyltransferase (CDS1, TAM41); EC 2.7.7.41
7. CDP-DG(15:0/15:0) + Glycerol 3-phosphate => Cytidine monophosphate + PGP(15:0/15:0) + Hydrogen Ion; catalysed by CDP-diacylglycerol--glycerol-3-phosphate 3-phosphatidyltransferase (PGS1); EC 2.7.8.5
8. Water + PGP(15:0/15:0) => PG(15:0/15:0) + Phosphate; catalysed by Phosphatidylglycerophosphatase GEP4, mitochondrial (GEP4); EC 3.1.3.27
9. PG(15:0/15:0) + CDP-DG(16:0/24:1(9Z)) => Cytidine monophosphate + Hydrogen Ion + CL(15:0/15:0/16:0/24:1(9Z)); catalysed by Cardiolipin synthase (CMP-forming) (CRD1); EC 2.7.8.41
10. CL(15:0/15:0/16:0/24:1(9Z)) => CL(15:0/15:0/16:0/24:1(9Z)) (the change is not specified)
11. CL(15:0/15:0/16:0/24:1(9Z)) => 1-MLCL(0:0/15:0/15:0/16:0); catalysed by lipase Cldp1 (CENPK1137D_3078)
12. 1-MLCL(0:0/15:0/15:0/16:0) => 2-MLCL(15:0/15:0/16:0/0:0)
13. 2-MLCL(15:0/15:0/16:0/0:0) => 2-MLCL(15:0/15:0/16:0/0:0) (the change is not specified)
14. 2-MLCL(15:0/15:0/16:0/0:0) => CL(15:0/15:0/16:0/24:1(9Z)); catalysed by transacylase Taz1p (CENPK1137D_1833)

## References
PMID 8196651, PMID 7961476, PMID 15210723, PMID 7476212, PMID 8789261, PMID 9169874, PMID 11544256, PMID 8196765, PMID 24374639, PMID 7608137, PMID 1332308, PMID 8972579, PMID 8203164